Rectum.out.p_ctg.gfa.seq.fa.len.circular.fa.192 (ParkinsonLab/ChickenGIT_modeling): guanosine nucleotides degradation III
Organism: an organism or community that the file does not name
3 reactions and 1 gene.

- Phosphate + Deoxyguanosine <-> deoxyribose-1-phosphate + Guanine in the cytosol. Deoxyguanosine:orthophosphate ribosyltransferase (EC 2.4.2.2, 2.4.2.4), encoded by Rectum_out_p_ctg_gfa_seq_fa_len_circular_193169_194347.
- Phosphate + Deoxyuridine <-> Uracil + deoxyribose-1-phosphate in the cytosol. deoxyuridine:orthophosphate 2-deoxy-D-ribosyltransferase (EC 2.4.2.2, 2.4.2.4), encoded by Rectum_out_p_ctg_gfa_seq_fa_len_circular_193169_194347.
- Phosphate + Deoxyinosine <-> deoxyribose-1-phosphate + HYXN in the cytosol. Deoxyinosine:orthophosphate ribosyltransferase (EC 2.4.2.2, 2.4.2.4), encoded by Rectum_out_p_ctg_gfa_seq_fa_len_circular_193169_194347.